AGORA2 Clostridium perfringens SM101: Glyoxylate and dicarboxylate metabolism
Organism: Clostridium perfringens SM101
3 reactions and 3 genes.

1. Formate Dehydrogenase (FDH), EC 1.2.1.2
   Formate + NAD+ -> CO2 + NADH  (cytosol)
   Genes: CPR_RS07575
   Rhea 15988; KEGG R00519; MetaNetX MNXR99475

2. Glyoxylate Oxidase (GLXO1)
   glyoxylate + H2O + NAD+ -> 2 H+ + NADH + oxalate(2-)  (cytosol)
   Genes: CPR_RS11495
   MetaNetX MNXR100304

3. lacaldehyde reductase (S-propane-1,2-diol forming) (LCARS), EC 1.1.1.77
   H+ + (S)-lactaldehyde + NADH <-> (S)-propane-1,2-diol + NAD+  (cytosol)
   Genes: CPR_RS04705
   Rhea 15936; KEGG R02258; MetaNetX MNXR95714

Genes: CPR_RS07575, CPR_RS11495, CPR_RS04705